AGORA2 Burkholderia cenocepacia AU 1054: Nucleotide salvage pathway
Organism: Burkholderia cenocepacia AU 1054
4 reactions and 7 genes.

1. Adenine Phosphoribosyltransferase (ADPT), EC 2.4.2.7, 2.4.2.8
   Adenine + 5-Phospho-alpha-D-ribose 1-diphosphate → AMP + Diphosphate  (cytosol)
   Genes: WP_011546233.1 or BCEN_RS10800

2. Guanine Phosphoribosyltransferase (GUAPRT), EC 2.4.2.22, 2.4.2.7, 2.4.2.8
   Guanine + 5-Phospho-alpha-D-ribose 1-diphosphate → GMP + Diphosphate  (cytosol)
   Genes: BLS50_RS05810 or BCEN_RS00535

3. Hypoxanthine Phosphoribosyltransferase (Hypoxanthine) (HXPRT), EC 2.4.2.8
   Hypoxanthine + 5-Phospho-alpha-D-ribose 1-diphosphate → IMP + Diphosphate  (cytosol)
   Genes: BLS50_RS05810 or BCEN_RS00535

4. uracil phosphoribosyltransferase (UPPRT), EC 2.4.2.9
   5-Phospho-alpha-D-ribose 1-diphosphate + uracil → Diphosphate + UMP  (cytosol)
   Genes: (WP_041489223.1 or BCEN_RS01880 or BCEN_RS08360) and BCEN_RS01880